Entner-Doudoroff pathway III (semi-phosphorylative) in an organism or community that the file does not name
Subsystem of SRR22360822_bin.23 (ParkinsonLab/Chicken_microbiome), a genome-scale metabolic model of an organism or community that the file does not name. It holds 9 reactions and 2 genes.

1. ATP:pyruvate 2-O-phosphotransferase, EC 2.7.1.40
   H+ + ADP + Phosphoenolpyruvate => ATP + Pyruvate  (cytosol)
   Genes: k141_87873_3080_1671

2. GTP:pyruvate 2-O-phosphotransferase, EC 2.7.1.40
   H+ + Phosphoenolpyruvate + GDP => Pyruvate + GTP  (cytosol)
   Genes: k141_87873_3080_1671

3. CTP:pyruvate 2-O-phosphotransferase, EC 2.7.1.40
   H+ + Phosphoenolpyruvate + CDP => Pyruvate + CTP  (cytosol)
   Genes: k141_87873_3080_1671

4. UTP:pyruvate 2-O-phosphotransferase, EC 2.7.1.40
   H+ + UDP + Phosphoenolpyruvate => Pyruvate + UTP  (cytosol)
   Genes: k141_87873_3080_1671

5. ITP:pyruvate 2-O-phosphotransferase, EC 2.7.1.40
   H+ + Phosphoenolpyruvate + IDP => Pyruvate + ITP  (cytosol)
   Genes: k141_87873_3080_1671

6. dATP:pyruvate 2-O-phosphotransferase, EC 2.7.1.40
   H+ + Phosphoenolpyruvate + dADP => Pyruvate + dATP  (cytosol)
   Genes: k141_87873_3080_1671

7. 2-Phospho-D-glycerate 2,3-phosphomutase, EC 5.4.2.12
   2-Phospho-D-glycerate <=> 3-Phosphoglycerate  (cytosol)
   Genes: k141_78067_3850_2324

8. dGTP:pyruvate 2-O-phosphotransferase, EC 2.7.1.40
   H+ + Phosphoenolpyruvate + dGDP => Pyruvate + dGTP  (cytosol)
   Genes: k141_87873_3080_1671

9. NTP:pyruvate O2-phosphotransferase, EC 2.7.1.40
   H+ + Phosphoenolpyruvate + NDP => Pyruvate + NTP  (cytosol)
   Genes: k141_87873_3080_1671